One subsystem of SRR9220657.asm1 (Gibbons-Lab/2021_microbiome_course_data), a genome-scale metabolic model of an organism or community that the file does not name: 4 reactions and 5 genes.
The model file names no subsystems; reactions are grouped by the subsystem or pathway that their identifiers have in BiGG, VMH, KEGG or MetaCyc, so a group may be only a fragment of its pathway.

- Adenosine 5'-phosphosulfate + Reduced thioredoxin → AMP + 2 H+ + Sulfite + Oxidized thioredoxin in the cytosol. Adenosine 5'-phosphosulfate reductase; (EC 1.8.4.10), encoded by k141_121_65 or k141_179_14 or k141_55_6. KEGG R07176; MetaNetX MNXR95901.
- Adenosine 5'-phosphosulfate + Glutaredoxin (reduced) → AMP + Glutaredoxin (oxidized) + 2 H+ + Sulfite in the cytosol. Adenosine 5  phosphosulfate reductase, encoded by k141_92_44.
- Reduced FMN + O2 + Pentanesulfonate → FMN C17H19N4O9P + H2O + H+ + Pentanal + Sulfite in the cytosol. FMNH2 dependent monooxygenase  pentanesulfonate, encoded by k141_127_125. MetaNetX MNXR99493.
- Reduced FMN + O2 + Taurine → Aminoacetaldehyde + FMN C17H19N4O9P + H2O + H+ + Sulfite in the cytosol. FMNH2 dependent monooxygenase, encoded by k141_127_125. MetaNetX MNXR99498.

Genes: k141_121_65, k141_179_14, k141_55_6, k141_92_44, k141_127_125

Subsystem: Sulfur metabolism